KBase model GCF_000235605.1: genome-scale metabolic model of Desulfosporosinus orientis DSM 765

The model has 1207 reactions, 1135 metabolites and 1187 genes. Metabolites by compartment: cytosol 1034, extracellular space 101.
The model file names no subsystems; reactions are grouped by the subsystem or pathway that their identifiers have in BiGG, VMH, KEGG or MetaCyc, so a group may be only a fragment of its pathway.

Subsystems (reactions, genes):
- Reactions with no subsystem: 246, 259
- Exchange and demand reactions: 104, 0
- Glycerophospholipid metabolism: 100, 23
- Transport: 68, 97
- Purine metabolism: 54, 65
- Pyrimidine metabolism: 45, 44
- Porphyrin and chlorophyll metabolism: 33, 30
- Glycine, serine and threonine metabolism: 25, 40
- Transport, Inner Membrane: 25, 55
- Arginine and proline metabolism: 22, 21
- Fatty acid biosynthesis: 20, 35
- Phenylalanine, tyrosine and tryptophan biosynthesis: 19, 23
- Cysteine and methionine metabolism: 18, 59
- Fatty acid elongation: 17, 58
- Glycolysis / Gluconeogenesis: 16, 31
- Histidine metabolism: 15, 19
- Alanine, aspartate and glutamate metabolism: 15, 35
- Valine, leucine and isoleucine degradation: 15, 69
- Oxidative Phosphorylation: 14, 38
- Folate biosynthesis: 13, 11
- Ubiquinone and other terpenoid-quinone biosynthesis: 13, 17
- Glyoxylate and dicarboxylate metabolism: 12, 36
- Terpenoid backbone biosynthesis: 12, 9
- Pantothenate and CoA biosynthesis: 11, 15
- Nicotinate and nicotinamide metabolism: 11, 12
- Amino sugar and nucleotide sugar metabolism: 10, 20
- Pyruvate metabolism: 10, 20
- Pentose phosphate pathway: 10, 9
- Riboflavin metabolism: 9, 6
- Valine, leucine and isoleucine biosynthesis: 9, 15
- One carbon pool by folate: 8, 8
- Lysine biosynthesis: 8, 7
- Butanoate metabolism: 8, 26
- Peptidoglycan biosynthesis: 7, 4
- Citrate cycle (TCA cycle): 7, 11
- Phenylalanine metabolism: 7, 32
- Alternate Carbon Metabolism: 7, 14
- Vitamin B6 metabolism: 7, 10
- Thiamine metabolism: 7, 7
- Inorganic Ion Transport and Metabolism: 7, 17
- Propanoate metabolism: 7, 7
- Lysine degradation: 6, 29
- Cofactor and Prosthetic Group Biosynthesis: 5, 7
- Methane metabolism: 5, 11
- Tyrosine metabolism: 5, 6
- beta-Alanine metabolism: 5, 21
- Starch and sucrose metabolism: 4, 3
- Nitrogen metabolism: 4, 9
- Glycerolipid metabolism: 4, 12
- Fatty Acid Degradation: 4, 58
- Streptomycin biosynthesis: 4, 6
- Tryptophan metabolism: 4, 4
- Transport, extracellular: 3, 5
- Fructose and mannose metabolism: 3, 3
- D-Glutamine and D-glutamate metabolism: 3, 3
- Glutathione metabolism: 3, 8
- Biotin metabolism: 3, 3
- Biosynthesis of siderophore group nonribosomal peptides: 2, 3
- Benzoate degradation: 2, 17
- Pentose and glucuronate interconversions: 2, 4
- glycerol-3-phosphate to cytochrome bo oxidase electron transfer: 2, 3
- Naphthalene degradation: 2, 2
- Lipopolysaccharide biosynthesis: 2, 2
- Carbon fixation in photosynthetic organisms: 2, 3
- Aminobenzoate degradation: 2, 2
- Synthesis and degradation of ketone bodies: 2, 3
- Galactose metabolism: 2, 8
- superpathway of chorismate metabolism: 2, 1
- Citric Acid Cycle: 2, 6
- adenosylcobalamin biosynthesis II (aerobic): 2, 1
- D-Alanine metabolism: 2, 4
- long-chain fatty acid activation: 2, 15
- Valine, leucine, and isoleucine metabolism: 2, 20
- (aminomethyl)phosphonate degradation: 1, 1
- Cysteine Metabolism: 1, 4
- Taurine and hypotaurine metabolism: 1, 1
- Transport, Vacuolar: 1, 0
- Purine and Pyrimidine Biosynthesis: 1, 2
- poly(ribitol phosphate) wall teichoic acid biosynthesis I (B. subtilis): 1, 1
- Cyanoamino acid metabolism: 1, 1
- Sulfur metabolism: 1, 2
- Teichoic acid biosynthesis: 1, 2
- superpathway of phospholipid biosynthesis I (bacteria): 1, 2
- Peptidoglycan Metabolism: 1, 1
- Lipoic acid metabolism: 1, 4
- Oxidoreduction of electron transfer metabolites: 1, 18
- rubber biosynthesis: 1, 1
- molybdenum cofactor biosynthesis: 1, 1
- ATP biosynthesis: 1, 5
- acetoin degradation: 1, 2
- ophiobolin F biosynthesis: 1, 2
- enterobacterial common antigen biosynthesis: 1, 1
- aerobic respiration I (cytochrome c): 1, 6
- Quinone Biosynthesis: 1, 2
- Selenocompound metabolism: 1, 1
- L-methionine salvage from L-homocysteine: 1, 1
- Central Metabolism: 1, 11
- Carbon fixation pathways in prokaryotes: 1, 6
- Lipopolysaccharide Biosynthesis / Recycling: 1, 1
- Channel-type facilitator: 1, 6
- Styrene degradation: 1, 1
- Nucleotide Metabolism: 1, 1
- arsenic detoxification (mammals): 1, 1
- superpathway of histidine, purine, and pyrimidine biosynthesis: 1, 2
- Transport, Outer Membrane Porin: 1, 1
- sedoheptulose bisphosphate bypass: 1, 2
- Transport, periplasmatic: 1, 1
- Fatty acid activation: 1, 15
- L-carnitine degradation I: 1, 1
- Fatty acid synthesis: 1, 0
- L-lysine biosynthesis I: 1, 0
- Toluene degradation: 1, 0

Biomass reaction GramPositiveBiomass auto biomass: 41.2914 ATP + 0.00793966 NAD + 0.00793966 NADP + 0.00793966 CoA + 0.00793966 FAD + 0.00793966 Pyridoxal phosphate + 0.00793966 S-Adenosyl-L-methionine + 0.261005 L-Glutamate + 0.00793966 Heme + 0.00793966 Mn2+ + 0.409331 Glycine + 0.00793966 Zn2+ + 0.267561 L-Alanine + 0.0424026 GTP + 0.323695 L-Lysine + 0.148326 L-Aspartate + 0.00793966 GSH + 0.00793966 Sulfate + 0.193398 L-Arginine + 0.0261242 CTP + 0.261005 L-Glutamine + 0.216753 L-Serine + 0.00793966 TPP + 0.00793966 Cu2+ + 0.113498 L-Methionine + 0.0282247 UTP + 0.00793966 Ca2+ + 0.0544956 L-Tryptophan + 0.176189 L-Phenylalanine + 41.257 H+ + 0.11104 L-Tyrosine + 0.056954 L-Cysteine + 0.00793966 Tetrahydrofolate + 0.00793966 Cl- + 0.34746 L-Leucine + 0.0153458 dATP + 0.00793966 Putrescine + 0.0819482 L-Histidine + 0.161028 L-Proline + 0.148326 L-Asparagine + 0.00793966 Co2+ + 0.307716 L-Valine + 0.186842 L-Threonine + 0.00793966 Calomide + 0.00793966 10-Formyltetrahydrofolate + 0.00793966 K+ + 0.00793966 Riboflavin + 0.0115295 dGTP + 0.00793966 Mg + 0.00793966 Spermidine + 0.270429 L-Isoleucine + 0.00793966 5-Methyltetrahydrofolate + 0.0115295 dCTP + 0.0153458 TTP + 0.00793966 Siroheme + 0.00180606 Bactoprenyl diphosphate + 0.00793966 Fe2+ + 0.00793966 fe3 + 0.00180606 tcam + 0.00793966 ACP + 0.00793966 2-Demethylmenaquinone 8 + 0.00793966 Menaquinone 8 + 0.00858713 phosphatidylethanolamine dioctadecanoyl + 0.00858713 Phosphatidylglycerol dioctadecanoyl + 0.00793966 Ubiquinone-8 + 0.00180606 Peptidoglycan polymer (n subunits) + 0.00180606 glycerol teichoic acid (n=45), linked, unsubstituted + 0.00180606 glycerol teichoic acid (n=45), linked, D-ala substituted + 0.00180606 glycerol teichoic acid (n=45), linked, glucose substituted + 0.00858713 Diisoheptadecanoylphosphatidylethanolamine + 0.00858713 Dianteisoheptadecanoylphosphatidylethanolamine + 0.00858713 Diisoheptadecanoylphosphatidylglycerol + 0.00858713 Dianteisoheptadecanoylphosphatidylglycerol + 0.00180606 Stearoyllipoteichoic acid (n=24), linked, unsubstituted + 0.00180606 Isoheptadecanoyllipoteichoic acid (n=24), linked, unsubstituted + 0.00180606 Anteisoheptadecanoyllipoteichoic acid (n=24), linked, unsubstituted + 0.00180606 Stearoyllipoteichoic acid (n=24), linked, glucose substituted + 0.00180606 Isoheptadecanoyllipoteichoic acid (n=24), linked, glucose substituted + 0.00180606 Anteisoheptadecanoyllipoteichoic acid (n=24), linked, glucose substituted + 0.00180606 Stearoyllipoteichoic acid (n=24), linked, N-acetyl-D-glucosamine + 0.00180606 Isoheptadecanoyllipoteichoic acid (n=24), linked, N-acetyl-D-glucosamine + 0.00180606 Anteisoheptadecanoyllipoteichoic acid (n=24), linked, N-acetyl-D-glucosamine + 0.00180606 Stearoyllipoteichoic acid (n=24), linked, D-alanine substituted + 0.00180606 Isoheptadecanoyllipoteichoic acid (n=24), linked, D-alanine substituted + 0.00180606 Anteisoheptadecanoyllipoteichoic acid (n=24), linked, D-alanine substituted + 0.00858713 Stearoylcardiolipin (B. subtilis) + 0.00858713 Isoheptadecanoylcardiolipin (B. subtilis) + 0.00858713 Anteisoheptadecanoylcardiolipin (B. subtilis) + Protein biosynthesis + DNA replication + RNA transcription => 45.354 H2O + 41.257 ADP + 41.2491 Phosphate + 0.184897 PPi + 0.00793966 Dimethylbenzimidazole + 0.00793966 Cobinamide + Biomass + 0.00793966 apo-ACP + 0.00722423 Peptidoglycan polymer (n-1 subunits)